Organism: Homo sapiens
Category: Metabolic

## Summary
A triglyceride (TG, triacylglycerol, TAG, or triacylglyceride) is an ester derived from glycerol and three fatty acids. Triglycerides are the main constituents of body fat in humans and other animals, as well as vegetable fat. They are also present in the blood to enable the bidirectional transference of adipose fat and blood glucose from the liver, and are a major component of human skin oils. (Wikipedia) De novo biosynthesis of triglycerides is also known as the phosphatidic acid pathway, and it is mainly associated with the liver and adipose tissue. All membrane-localized enzymes are coloured dark green in the image. First, dihydroxyacetone phosphate (or glycerone phosphate) from glycolysis is used by the cytosolic enzyme glycerol-3-phosphate dehydrogenase [NAD(+)] to synthesize sn-glycerol 3-phosphate. Second, the mitochondrial outer membrane enzyme glycerol-3-phosphate acyltransferase esterifies an acyl-group to the sn-1 position of sn-glycerol 3-phosphate to form 1-acyl-sn-glycerol 3-phosphate (lysophosphatidic acid or LPA). The next three steps are localized to the endoplasmic reticulum membrane. The enzyme 1-acyl-sn-glycerol-3-phosphate acyltransferase converts LPA into phosphatidic acid (1,2-diacyl-sn-glycerol 3-phosphate) by esterifying an acyl-group to the sn-2 position of the glycerol backbone. Next, magnesium-dependent phosphatidate phosphatase catalyzes the conversion of phosphatidic acid into diacylglycerol. Last, the enzyme diacylglycerol O-acyltransferase synthesizes triacylglycerol from diacylglycerol and a fatty acyl-CoA.

## Reactions and transport
1. NADH + Dihydroxyacetone phosphate + Hydrogen Ion => NAD + Glycerol 3-phosphate; catalysed by Glycerol-3-phosphate dehydrogenase [NAD(+)], cytoplasmic (GPD1)
2. Eicosapentaenoyl-CoA + Glycerol 3-phosphate => Coenzyme A + LPA(20:5(5Z,8Z,11Z,14Z,17Z)/0:0); catalysed by Glycerol-3-phosphate acyltransferase 1, mitochondrial (GPAM)
3. LPA(20:5(5Z,8Z,11Z,14Z,17Z)/0:0) + Erucoyl-CoA => Coenzyme A + PA(20:5(5Z,8Z,11Z,14Z,17Z)/22:1(13Z)); catalysed by 1-acyl-sn-glycerol-3-phosphate acyltransferase alpha (AGPAT1)
4. Water + PA(20:5(5Z,8Z,11Z,14Z,17Z)/22:1(13Z)) => DG(20:5(5Z,8Z,11Z,14Z,17Z)/22:1(13Z)/0:0) + Phosphate; catalysed by Phosphatidate phosphatase LPIN1 (LPIN1)
5. DG(20:5(5Z,8Z,11Z,14Z,17Z)/22:1(13Z)/0:0) + Eicosapentaenoyl-CoA => Coenzyme A + TG(20:5(5Z,8Z,11Z,14Z,17Z)/22:1(13Z)/20:5(5Z,8Z,11Z,14Z,17Z)); catalysed by Diacylglycerol O-acyltransferase 1 (DGAT1)

## Linked pathways
Glycolysis via Dihydroxyacetone phosphate

## Proteins
Glycerol-3-phosphate acyltransferase 1, mitochondrial (GPAM, Q9HCL2); Glycerol-3-phosphate dehydrogenase [NAD(+)], cytoplasmic (GPD1, P21695); 1-acyl-sn-glycerol-3-phosphate acyltransferase alpha (AGPAT1, Q99943); Diacylglycerol O-acyltransferase 1 (DGAT1, O75907); Phosphatidate phosphatase LPIN1 (LPIN1, Q14693)

## Metabolites
Coenzyme A; DG(20:5(5Z,8Z,11Z,14Z,17Z)/22:1(13Z)/0:0); Dihydroxyacetone phosphate; Eicosapentaenoyl-CoA; Erucoyl-CoA; Glycerol 3-phosphate; Hydrogen Ion; LPA(20:5(5Z,8Z,11Z,14Z,17Z)/0:0); NAD; NADH; PA(20:5(5Z,8Z,11Z,14Z,17Z)/22:1(13Z)); Phosphate; TG(20:5(5Z,8Z,11Z,14Z,17Z)/22:1(13Z)/20:5(5Z,8Z,11Z,14Z,17Z)); Water

## References
PMID 18238778, PMID 21873652, PMID 16214399, PMID 8944226, PMID 24549054, PMID 7772607, PMID 14702039, PMID 17974005

Pathway: De Novo Triacylglycerol Biosynthesis TG(20:5(5Z,8Z,11Z,14Z,17Z)/22:1(13Z)/20:5(5Z,8Z,11Z,14Z,17Z)) (SMP0026047, PW026922)